Path2Models BMID000000142592: One carbon pool by folate
Organism: Leuconostoc carnosum (strain JB16)
23 reactions and 12 genes.
The model assigns no subsystems; reactions are grouped by the KEGG pathway of their KEGG reaction, so a group may be only a fragment of its pathway. Arrows are two-way because the pipeline did not curate directions.

1. 5,10-Methylenetetrahydrofolate:dUMP C-methyltransferase, EC 2.1.1.45
   (6R)-5,10-methylenetetrahydrofolate + dUMP ⇌ dTMP + dihydrofolate(2-)  (intracellular)
   Genes: C270_02025 or C270_02815

2. 5,6,7,8-tetrahydrofolate:NAD+ oxidoreductase, EC 1.5.1.3
   H(+) + NADH(2-) + dihydrofolate(2-) ⇌ (6S)-5,6,7,8-tetrahydrofolate + NAD(+)  (intracellular)
   Genes: C270_04590

3. dihydrofolate:NAD+ oxidoreductase, EC 1.5.1.3
   H(+) + NADH(2-) + folate ⇌ dihydrofolate(2-) + NAD(+)  (intracellular)
   Genes: C270_04590

4. 5,6,7,8-tetrahydrofolate:NADP+ oxidoreductase, EC 1.5.1.3
   H(+) + dihydrofolate(2-) + NADPH ⇌ NADP(+) + (6S)-5,6,7,8-tetrahydrofolate  (intracellular)
   Genes: C270_04590

5. dihydrofolate:NADP+ oxidoreductase, EC 1.5.1.3
   H(+) + NADPH + folate ⇌ dihydrofolate(2-) + NADP(+)  (intracellular)
   Genes: C270_04590

6. 5-methyltetrahydrofolate:NADP+ oxidoreductase, EC 1.5.1.20, 1.7.99.5
   H(+) + (6R)-5,10-methylenetetrahydrofolate + NADPH ⇌ 5-methyltetrahydrofolate(2-) + NADP(+)  (intracellular)
   Genes: C270_05245

7. 5-methyltetrahydrofolate:NAD+ oxidoreductase, EC 1.5.1.20
   H(+) + NADH(2-) + (6R)-5,10-methylenetetrahydrofolate ⇌ 5-methyltetrahydrofolate(2-) + NAD(+)  (intracellular)
   Genes: C270_05245

8. 5-Methyltetrahydrofolate:L-homocysteine S-methyltransferase, EC 2.1.1.13, 2.1.1.14
   L-methionine zwitterion + (6S)-5,6,7,8-tetrahydrofolate ⇌ homocysteine zwitterion + 5-methyltetrahydrofolate(2-)  (intracellular)
   Genes: C270_05240

9. 5-methyltetrahydrofolate:ferredoxin oxidoreductase, EC 1.5.7.1
   2 H(+) + 2 reduced ferredoxin + (6R)-5,10-methylenetetrahydrofolate ⇌ 2 oxidized ferredoxin + 5-methyltetrahydrofolate(2-)  (intracellular)
   Genes: C270_05245

10. 5,6,7,8-tetrahydrofolate:NAD+ oxidoreductase, EC 1.5.1.3
   2 H(+) + 2 NADH(2-) + folate ⇌ (6S)-5,6,7,8-tetrahydrofolate + 2 NAD(+)  (intracellular)
   Genes: C270_04590

11. 5,10-methylenetetrahydrofolate:NAD+ oxidoreductase, EC 1.5.1.15, 1.5.1.5
   (6R)-5,10-methylenetetrahydrofolate + NAD(+) ⇌ NADH(2-) + (6R)-5,10-methenyltetrahydrofolate  (intracellular)
   Genes: C270_02035

12. R04326, EC 2.1.2.2
   H2O + N(1)-(5-phospho-D-ribosyl)glycinamide(1-) + (6R)-5,10-methenyltetrahydrofolate ⇌ 2 H(+) + N(2)-formyl-N(1)-(5-phospho-D-ribosyl)glycinamide(2-) + (6S)-5,6,7,8-tetrahydrofolate  (intracellular)
   Genes: C270_04975

13. 10-Formyltetrahydrofolate:5'-phosphoribosylglycinamide formyltransferase, EC 2.1.2.2
   H(+) + N(2)-formyl-N(1)-(5-phospho-D-ribosyl)glycinamide(2-) + (6S)-5,6,7,8-tetrahydrofolate ⇌ 10-formyltetrahydrofolate(2-) + N(1)-(5-phospho-D-ribosyl)glycinamide(1-)  (intracellular)
   Genes: C270_04975 or C270_04955 or C270_04970

14. 10-Formyltetrahydrofolate:5'-phosphoribosyl-5-amino-4-imidazolecarboxamide formyltransferase, EC 2.1.2.3
   10-formyltetrahydrofolate(2-) + 5-amino-1-(5-phospho-D-ribosyl)imidazole-4-carboxamide(2-) ⇌ 5-formamido-1-(5-phospho-D-ribosyl)imidazole-4-carboxamide(2-) + (6S)-5,6,7,8-tetrahydrofolate  (intracellular)
   Genes: C270_04970 or C270_04955 or C270_04975

15. 5,10-Methylenetetrahydrofolate:glycine hydroxymethyltransferase, EC 2.1.2.1
   (6R)-5,10-methylenetetrahydrofolate + H2O + glycine ⇌ L-serine + (6S)-5,6,7,8-tetrahydrofolate  (intracellular)
   Genes: C270_04455

16. 10-Formyltetrahydrofolate:L-methionyl-tRNA N-formyltransferase, EC 2.1.2.9
   (6S)-5,6,7,8-tetrahydrofolate + N-formylmethionyl-tRNA(fMet) ⇌ 10-formyltetrahydrofolate(2-) + Met-tRNA(Met)  (intracellular)
   Genes: C270_05445

17. 5,10-Methenyltetrahydrofolate 5-hydrolase (decyclizing), EC 3.5.4.9, 6.3.4.3
   H2O + (6R)-5,10-methenyltetrahydrofolate ⇌ H(+) + 10-formyltetrahydrofolate(2-)  (intracellular)
   Genes: C270_02035

18. Formate:tetrahydrofolate ligase (ADP-forming), EC 3.5.4.9, 6.3.4.3
   ATP + formate + (6S)-5,6,7,8-tetrahydrofolate ⇌ 10-formyltetrahydrofolate(2-) + ADP + phosphate  (intracellular)
   Genes: C270_04955 or C270_04970 or C270_04975

19. 5,6,7,8-tetrahydrofolate:NADP+ oxidoreductase, EC 1.5.1.3
   2 H(+) + 2 NADPH + folate ⇌ 2 NADP(+) + (6S)-5,6,7,8-tetrahydrofolate  (intracellular)
   Genes: C270_04590

20. 5,10-methylenetetrahydrofolate:NADP+ oxidoreductase, EC 1.5.1.5
   (6R)-5,10-methylenetetrahydrofolate + NADP(+) ⇌ (6R)-5,10-methenyltetrahydrofolate + NADPH  (intracellular)
   Genes: C270_02035

21. 5-Formyltetrahydrofolate cyclo-ligase (ADP-forming), EC 6.3.3.2
   H(+) + ATP + 5-Formyltetrahydrofolate ⇌ H(+) + (6R)-5,10-methenyltetrahydrofolate + ADP + phosphate  (intracellular)
   Genes: C270_08126

22. 5,10-Methylenetetrahydrofolate:D-alanine 2-hydroxymethyltransferase, EC 2.1.2.7
   D-alanine zwitterion + (6R)-5,10-methylenetetrahydrofolate + H2O ⇌ 2-methylserine zwitterion + (6S)-5,6,7,8-tetrahydrofolate  (intracellular)
   Genes: C270_04455

23. S-aminomethyldihydrolipoylprotein:(6S)-tetrahydrofolate aminomethyltransferase (ammonia-forming), EC 2.1.2.10
   NH4(+) + dihydrolipoylprotein + (6R)-5,10-methylenetetrahydrofolate ⇌ (6S)-5,6,7,8-tetrahydrofolate + S(8)-aminomethyldihydrolipoylprotein  (intracellular)
   Genes: C270_04455